One subsystem of AGORA2 Bacillus cereus 03BB108, a genome-scale metabolic model of Bacillus cereus 03BB108, version 2.01: 27 reactions and 43 genes.

reaction | equation | compartment | EC | gene rule | PMID
4-amino-4-deoxychorismate synthase | chorismate + L-glutamine -> 4-amino-4-deoxychorismate + L-glutamate | cytosol | 2.6.1.85 | AK40_RS25020 or AK40_RS30930 or AK40_RS25015 | -
4-aminobenzoate synthase | 4-amino-4-deoxychorismate -> 4-Aminobenzoate + proton + Pyruvate | cytosol | 4.1.3.38 | AK40_RS25025 | -
dihydropteroate synthase | 2-Amino-4-hydroxy-6-hydroxymethyl-7,8-dihydropteridine + 4-Aminobenzoate -> Dihydropteroate + Water | cytosol | 2.5.1.15 | (WP_025985130.1 or AK40_RS25030) or WP_001994127.1 | -
dihydrofolate synthase | ATP + Dihydropteroate + L-glutamate -> ADP + 7,8-Dihydrofolate + proton + hydrogenphosphate | cytosol | 6.3.2.12 | AK40_RS19225 and AK40_RS19225 | -
dihydrofolate reductase | 7,8-Dihydrofolate + Nicotinamide adenine dinucleotide phosphate <-> Folate + Nicotinamide adenine dinucleotide phosphate - reduced | cytosol | 1.5.1.3 | AK40_RS27935 or WP_000637211.1 or AK40_RS08075 | -
Dihydrofolate Reductase | 7,8-Dihydrofolate + proton + Nicotinamide adenine dinucleotide phosphate - reduced <-> Nicotinamide adenine dinucleotide phosphate + 5,6,7,8-Tetrahydrofolate | cytosol | 1.5.1.3 | AK40_RS27935 or AK40_RS08075 or WP_000637211.1 | -
5-Formyltetrahydrofolate:L-glutamate N-formiminotransferase | 5-formyltetrahydrofolate(2-) + L-glutamate <-> proton + N-Formyl-L-glutamate + 5,6,7,8-Tetrahydrofolate | cytosol | - | AK40_RS12965 or WP_000598790.1 or AK40_RS16115 | -
TetrahydrofolateL-glutamate gamma-ligase (ADP-forming) | ATP + L-glutamate + 5,6,7,8-Tetrahydrofolate -> ADP + proton + hydrogenphosphate + Tetrahydrofolyl-[Glu](2) | cytosol | 6.3.2.17 | AK40_RS19225 and AK40_RS19225 | -
Formate-Tetrahydrofolate Ligase | ATP + Formate + 5,6,7,8-Tetrahydrofolate -> 10-Formyltetrahydrofolate + ADP + hydrogenphosphate | cytosol | 6.3.2.17 | WP_001985392.1 or AK40_RS07430 | -
Folylpolyglutamate Synthetase (10Fthf) | 10-Formyltetrahydrofolate + ATP + 4 L-glutamate -> 10-formyltetrahydrofolate-[Glu](5) + ADP + 3 Water + proton + hydrogenphosphate | cytosol | 6.3.2.17 | AK40_RS19225 and AK40_RS19225 | -
Methenyltetrahydrofolate Cyclohydrolase | Water + 5,10-Methenyltetrahydrofolate <-> 10-Formyltetrahydrofolate + proton | cytosol | 3.5.4.9 | (AK40_RS07430 or WP_001985392.1) or (AK40_RS17735 and AK40_RS17735) | -
Glutamate formiminotransferase (EC 2.1.2.5) @ Glutamate formyltransferase | 5-Formiminotetrahydrofolate + L-glutamate <-> N-Formimidoyl-L-glutamate + proton + 5,6,7,8-Tetrahydrofolate | cytosol | 2.1.2.5 | WP_000598790.1 or AK40_RS16115 or AK40_RS12965 | -
Glycine Cleavage System | Glycine + Nicotinamide adenine dinucleotide + 5,6,7,8-Tetrahydrofolate -> Carbon dioxide + 5,10-Methylenetetrahydrofolate + Nicotinamide adenine dinucleotide - reduced + Ammonium | cytosol | 2.1.2.10 | WP_000088582.1 or AK40_RS26360 | -
methylenetetrahydrofolate reductase NADPH2 | 5-Methyltetrahydrofolate + Nicotinamide adenine dinucleotide phosphate <-> 2 proton + 5,10-Methylenetetrahydrofolate + Nicotinamide adenine dinucleotide phosphate - reduced | cytosol | 1.5.1.20 | AK40_RS18110 | -
Methylenetetrahydrofolate Dehydrogenase (NADP) | 5,10-Methylenetetrahydrofolate + Nicotinamide adenine dinucleotide phosphate <-> 5,10-Methenyltetrahydrofolate + Nicotinamide adenine dinucleotide phosphate - reduced | cytosol | 1.5.1.5 | AK40_RS17735 and AK40_RS17735 | -
aminomethyltransferase | 5-formyltetrahydrofolate(2-) + proton <-> Water + 5,10-Methenyltetrahydrofolate | cytosol | - | WP_000088582.1 or AK40_RS26360 | -
rxn03005 | N2-Formyl-N1-(5-phospho-D-ribosyl)glycinamide + 2 proton + 5,6,7,8-Tetrahydrofolate <-> N1-(5-Phospho-D-ribosyl)glycinamide + Water + 5,10-Methenyltetrahydrofolate | cytosol | - | AK40_RS26360 or WP_000088582.1 | -
dihydropteroate synthase | 2-Amino-4-hydroxy-6-hydroxymethyl-7,8-dihydropteridine diphosphate + 4-Aminobenzoate -> Dihydropteroate + Diphosphate | cytosol | 2.5.1.15 | (WP_025985130.1 or AK40_RS25030) or WP_001994127.1 | -
alkaline phosphatase (Dihydroneopterin) | 7,8-dihydroneopterin 3-triphosphate(4-) + 3 Water -> Dihydroneopterin + 2 proton + 3 hydrogenphosphate | cytosol | 3.1.3.1 | WP_000435019.1 or WP_001994587.1 or WP_000714916.1 or AK40_RS18575 or WP_001292043.1 or WP_000454753.1 or WP_000418903.1 or WP_000434865.1 or AK40_RS11750 | -
dihydroneopterin aldolase | Dihydroneopterin -> 2-Amino-4-hydroxy-6-hydroxymethyl-7,8-dihydropteridine + glycolaldehyde | cytosol | 4.1.2.25 | WP_000608724.1 or WP_000358063.1 or WP_000532258.1 or AK40_RS25035 | -
2-amino-4-hydroxy-6-hydroxymethyldihydropteridine diphosphokinase | 2-Amino-4-hydroxy-6-hydroxymethyl-7,8-dihydropteridine + ATP -> 2-Amino-4-hydroxy-6-hydroxymethyl-7,8-dihydropteridine diphosphate + AMP + proton | cytosol | 2.7.6.3 | AK40_RS25040 or WP_001059445.1 | -
Meso-diaminopimelate D-dehydrogenase | meso-2,6-Diaminoheptanedioate + Water + Nicotinamide adenine dinucleotide phosphate <-> proton + L-2-Amino-6-oxopimelate + Nicotinamide adenine dinucleotide phosphate - reduced + Ammonium | cytosol | 1.4.1.16 | WP_000225170.1 | -
5-Formethyltetrahydrofolate Cyclo-Ligase | 5-formyltetrahydrofolate(2-) + ATP -> ADP + 5,10-Methenyltetrahydrofolate + hydrogenphosphate | cytosol | 6.3.3.2 | (WP_001206424.1 or AK40_RS18165 or WP_000366597.1) or WP_001996262.1 | -
GTP 7, 8-8, 9-Dihydrolase | GTP + Water -> Formamidopyrimidine nucleoside triphosphate | cytosol | 3.5.4.16 | AK40_RS04715 or (WP_000531407.1 or AK40_RS11895) | -
Formamidopyrimidine Nucleoside Triphosphate 7, 8-8, 9-Dihydrolase | Formamidopyrimidine nucleoside triphosphate + Water -> 2,5-Diaminopyrimidine nucleoside triphosphate + Formate + proton | cytosol | 3.5.4.16 | AK40_RS04715 or (AK40_RS11895 or WP_000531407.1) | -
GTP 7, 8-8, 9-Dihydrolase | 2,5-Diaminopyrimidine nucleoside triphosphate -> 2,5-Diamino-6-(5-triphosphoryl-3,4-trihydroxy-2-oxopentyl)- amino-4-oxopyrimidine | cytosol | 3.5.4.16 | AK40_RS04715 or (AK40_RS11895 or WP_000531407.1) | -
2-Amino-4-Hydroxy-6- (Erythro-1, 2, 3-Trihydroxypropyl) Dihydropteridine Triphosphate 7, 8-8, 9-Dihydrolase | 7,8-dihydroneopterin 3-triphosphate(4-) + Water -> 2,5-Diamino-6-(5-triphosphoryl-3,4-trihydroxy-2-oxopentyl)- amino-4-oxopyrimidine | cytosol | 3.5.4.16 | AK40_RS04715 or (AK40_RS11895 or WP_000531407.1) | -

Genes: AK40_RS12965, WP_000598790.1, AK40_RS16115, AK40_RS25025, AK40_RS25020, AK40_RS30930, AK40_RS25015, WP_000435019.1, WP_001994587.1, WP_000714916.1, AK40_RS18575, WP_001292043.1, WP_000454753.1, WP_000418903.1, WP_000434865.1, AK40_RS11750, WP_000225170.1, AK40_RS27935, WP_000637211.1, AK40_RS08075, AK40_RS19225, WP_000608724.1, WP_000358063.1, WP_000532258.1, AK40_RS25035, WP_025985130.1, AK40_RS25030, WP_001994127.1, WP_000088582.1, AK40_RS26360, WP_001206424.1, AK40_RS18165, WP_000366597.1, WP_001996262.1, WP_001985392.1, AK40_RS07430, AK40_RS25040, WP_001059445.1, AK40_RS18110, AK40_RS17735, AK40_RS04715, WP_000531407.1, AK40_RS11895

Subsystem: Folate metabolism